AGORA2 Salmonella enterica subsp salamae str 3588 07: Biotin metabolism
Organism: Salmonella enterica subsp salamae str 3588 07
19 reactions and 13 genes.

reaction | equation | compartment | EC | gene rule | PMID
8-amino-7-oxononanoate synthase | L-alanine + H+ + Pimeloyl-CoA <-> 8-Amino-7-oxononanoate + CO2 + CoA | cytosol | 2.3.1.47 | - | -
adenosylmethionine-8-amino-7-oxononanoate transaminase | 8-Amino-7-oxononanoate + S-Adenosyl-L-methionine <-> S-Adenosyl-4-methylthio-2-oxobutanoate + 7,8-Diaminononanoate | cytosol | 2.6.1.62 | 1078775.3.624.peg | -
dethiobiotin synthase | ATP + CO2 + 7,8-Diaminononanoate -> ADP + Dethiobiotin + 3 H+ + phosphate | cytosol | 6.3.3.3 | 1078775.3.4783.peg or 1078775.3.620.peg | -
Biotin synthase | S-Adenosyl-L-methionine + Dethiobiotin + Sulfur -> Biotin + 5-Deoxyadenosine + H+ + L-methionine | cytosol | 2.8.1.6 | 1078775.3.623.peg | -
Biotin-amide amidohydrolase | Biotin amide + H2O <-> Biotin + Ammonium | cytosol | - | WP_000800211.1 or SASAL_RS10360 | -
Biotin sulfoxide reductase | d-biotin d-sulfoxide + H+ + NADH -> Biotin + H2O + NAD+ | cytosol | 1.-.-.- | SASAL_RS12545 or WP_000148440.1 | -
Biotin sulfoxide reductase | d-biotin d-sulfoxide + H+ + NADPH -> Biotin + H2O + NADP+ | cytosol | 1.-.-.- | WP_000148440.1 or SASAL_RS12545 | -
biotin-carboxyl-carrier-protein:carbon-dioxide ligase (ADP-forming) | Holocarboxylase (biotin covalent bound to Lys residue of apoC) + ATP + Bicarbonate -> ADP + Carboxybiotin-carboxyl-carrier protein + H+ + phosphate | cytosol | - | (SASAL_RS10285 and SASAL_RS13900 and unknown gene and SASAL_RS13905) or WP_000815606.1 | -
Biotinidase (Biotin) | Biocytin + H2O -> Biotin + L-lysine | cytosol | 3.5.1.12 | SASAL_RS10360 or WP_000800211.1 | -
Malonyl-CoA methyltransferase BioC | S-Adenosyl-L-methionine + Malonyl-CoA -> S-Adenosyl-L-homocysteine + Malonyl-CoA methyl ester | cytosol | 2.1.1.197 | - | -
Malonyl-CoA condensation catalyzed by FabH | H+ + Malonyl-[acyl-carrier protein] + Malonyl-CoA methyl ester -> 3-ketoglutaryl-ACP methyl ester + CO2 + CoA | cytosol | - | - | -
3-ketoacyl-ACP-reductase (FabG) | 3-ketoglutaryl-ACP methyl ester + H+ + NADPH -> 3-hydroxyglutaryl-ACP methyl ester + NADP+ | cytosol | - | - | -
3-hydroxyacyl-ACP-dehydratase (FabZ) | 3-hydroxyglutaryl-ACP methyl ester -> Enoylglutaryl-ACP methyl ester + H2O | cytosol | - | - | -
Enoyl-ACP-reductase (FabI) | Enoylglutaryl-ACP methyl ester + H+ + NADPH -> Glutaryl-ACP methyl ester + NADP+ | cytosol | - | - | -
Glutaryl-ACP condensation catalyzed by FabB or FabF | Glutaryl-ACP methyl ester + H+ + Malonyl-[acyl-carrier protein] -> 3-ketopimeloyl-ACP methyl ester + acyl carrier protein + CO2 | cytosol | - | - | -
3-ketoacyl-ACP-reductase (FabG) | 3-ketopimeloyl-ACP methyl ester + H+ + NADPH -> 3-hydroxypimeloyl-ACP methyl ester + NADP+ | cytosol | - | - | -
3-hydroxyacyl-ACP-dehydratase (FabZ) | 3-hydroxypimeloyl-ACP methyl ester -> Enoylpimeloyl-ACP methyl ester + H2O | cytosol | - | - | -
Enoyl-ACP-reductase (FabI) | Enoylpimeloyl-ACP methyl ester + H+ + NADPH -> NADP+ + Pimeloyl-ACP methyl ester | cytosol | - | - | -
Cleavage of ester from pimeloyl-ACP methyl ester (BioH) | H2O + Pimeloyl-ACP methyl ester -> H+ + methanol + Pimeloyl-ACP | cytosol | 3.1.1.85 | 1078775.3.2622_4.peg | -